One subsystem of Lactobacillus paracasei subsp. tolerans Lpl14 (Tjmoutinho/Lactobacillus), a genome-scale metabolic model of Lacticaseibacillus paracasei subsp. tolerans Lpl14: 13 reactions and 5 genes.
The model file names no subsystems; reactions are grouped by the subsystem or pathway that their identifiers have in BiGG, VMH, KEGG or MetaCyc, so a group may be only a fragment of its pathway.

reaction | equation | compartment | EC | gene rule | PMID
2-methylpropanoyl-CoA:enzyme N6-(dihydrolipoyl)lysine S-(2-methylpropanoyl)transferase | Dihydrolipoamide + Isobutyryl-CoA <-> CoA + S-(2-Methylpropionyl)-dihydrolipoamide | cytosol | 2.3.1.168 | 1256229_._3_._peg_._1740 | -
rxn07431 | Lipoamide + 2-Methyl-1-hydroxypropyl-TPP <-> TPP + S-(2-Methylpropionyl)-dihydrolipoamide | cytosol | 1.2.4.4 | 1256229_._3_._peg_._1741 and 1256229_._3_._peg_._1742 | -
rxn07434 | TPP + H+ + 3MOP -> CO2 + 2-Methyl-1-hydroxybutyl-TPP | cytosol | 1.2.4.4 | 1256229_._3_._peg_._1741 and 1256229_._3_._peg_._1742 | -
rxn07435 | Lipoamide + 2-Methyl-1-hydroxybutyl-TPP <-> TPP + S-(2-Methylbutanoyl)-dihydrolipoamide-E | cytosol | 1.2.4.4 | 1256229_._3_._peg_._1741 and 1256229_._3_._peg_._1742 | -
rxn07433 | Lipoamide + 3-Methyl-1-hydroxybutyl-TPP <-> TPP + S-(3-Methylbutanoyl)-dihydrolipoamide-E | cytosol | 1.2.4.4 | 1256229_._3_._peg_._1741 and 1256229_._3_._peg_._1742 | -
rxn07430 | TPP + H+ + 3-Methyl-2-oxobutanoate -> CO2 + 2-Methyl-1-hydroxypropyl-TPP | cytosol | 1.2.4.4 | 1256229_._3_._peg_._1741 and 1256229_._3_._peg_._1742 | -
rxn07432 | TPP + H+ + 4MOP -> CO2 + 3-Methyl-1-hydroxybutyl-TPP | cytosol | 1.2.4.4 | 1256229_._3_._peg_._1741 and 1256229_._3_._peg_._1742 | -
3-methylbutanoyl-CoA:enzyme N6-(dihydrolipoyl)lysine S-(3-methylbutanoyl)transferase | Dihydrolipoamide + Isovaleryl-CoA <-> CoA + S-(3-Methylbutanoyl)-dihydrolipoamide-E | cytosol | 2.3.1.168 | 1256229_._3_._peg_._1740 | -
(S)-2-methylbutanoyl-CoA:enzyme N6-(dihydrolipoyl)lysine S-(2-methylbutanoyl)transferase | Dihydrolipoamide + 2-Methylbutyryl-CoA <-> CoA + S-(2-Methylbutanoyl)-dihydrolipoamide-E | cytosol | 2.3.1.168 | 1256229_._3_._peg_._1740 | -
L-Isoleucine:2-oxoglutarate aminotransferase | 2-Oxoglutarate + L-Isoleucine <-> L-Glutamate + 3MOP | cytosol | 2.6.1.42 | 1256229_._3_._peg_._1955 | -
L-Valine:2-oxoglutarate aminotransferase | 2-Oxoglutarate + L-Valine <-> L-Glutamate + 3-Methyl-2-oxobutanoate | cytosol | 2.6.1.42, 2.6.1.6 | 1256229_._3_._peg_._1955 | -
L-Leucine:2-oxoglutarate aminotransferase | 2-Oxoglutarate + L-Leucine <-> L-Glutamate + 4MOP | cytosol | 2.6.1.42, 2.6.1.6, 2.6.1.67 | 1256229_._3_._peg_._1955 | -
acetyl-CoA:propanoyl-CoA 2-C-acetyltransferase | Acetyl-CoA + Propionyl-CoA <-> CoA + 2-Methylacetoacetyl-CoA | cytosol | 2.3.1.16, 2.3.1.9 | 1256229_._3_._peg_._948 | -

Genes: 1256229_._3_._peg_._1741, 1256229_._3_._peg_._1742, 1256229_._3_._peg_._1740, 1256229_._3_._peg_._1955, 1256229_._3_._peg_._948

Subsystem: Valine, leucine and isoleucine degradation